One subsystem of Phenylobacterium-zucineum (paromita98/RECONSTRUCTION-OF-GENOME-SCALE-METABOLIC-MODEL), a genome-scale metabolic model of Phenylobacterium zucineum: 4 reactions.

1. 3beta-hydroxycholanate 3-dehydrogenase (NAD+) forming isoLCA, EC 1.1.1.391
   NAD + Isolithocholate <=> H+ + NADH + 3-Oxo-5beta-cholanate  (cytosol)

2. 3beta-hydroxycholanate 3-dehydrogenase (NADP+) forming isoLCA, EC 1.1.1.393
   NADP + Isolithocholate <=> H+ + NADPH + 3-Oxo-5beta-cholanate  (cytosol)

3. 3beta-hydroxycholanate 3-dehydrogenase (NAD+) forming isoDCA
   NAD + 3beta,12alpha-dihydroxy-5beta-cholan-24-oate <=> H+ + NADH + (5beta,12alpha)-12-hydroxy-3-oxocholan-24-oate  (cytosol)

4. 3beta-hydroxycholanate 3-dehydrogenase (NADP+) forming isoDCA, EC 1.1.1.393
   NADP + 3beta,12alpha-dihydroxy-5beta-cholan-24-oate <=> H+ + NADPH + (5beta,12alpha)-12-hydroxy-3-oxocholan-24-oate  (cytosol)

Subsystem: brassinolide biosynthesis II